Legionella pneumophila subsp. pneumophila str. Philadelphia 1 (ModelSEED/ProjectNotebooks): D-Alanine metabolism
Organism: Legionella pneumophila subsp. pneumophila str. Philadelphia 1
3 reactions and 3 genes.
The model file names no subsystems; reactions are grouped by the subsystem or pathway that their identifiers have in BiGG, VMH, KEGG or MetaCyc, so a group may be only a fragment of its pathway.

reaction | equation | compartment | EC | gene rule | PMID
L-Alanine racemase | L-Alanine <-> D-Alanine | cytosol | 5.1.1.1 | peg_1321 | -
D-AlanineD-Alanine ligase (ADP-forming) | 2 D-Alanine + ATP -> Ala-Ala + ADP + Phosphate + H+ | cytosol | 6.3.2.4 | peg_2562 | -
D-Alanine:2-oxoglutarate aminotransferase | 2-Oxoglutarate + D-Alanine <-> D-Glutamate + Pyruvate | cytosol | 2.6.1.21 | peg_326 | -